Chloroalkane and chloroalkene degradation - Pseudomonas sp. Stari2
KEGG pathway psdt00625
Organism: Pseudomonas sp. Stari2 (Prokaryotes > Bacteria > other Gammaproteobacteria > Pseudomonas)
Derived from the reference map by orthology, which does not show that the pathway is active here.
Only part of this genome's gene assignments is listed here.
Class: Metabolism > Xenobiotics biodegradation and metabolism

## Reactions
  Formaldehyde => Formate. Formaldehyde + NAD+ + H2O <=> Formate + NADH + H+ (R00604, EC 1.2.1.46). Catalysed by glutathione-independent formaldehyde dehydrogenase: fdhA (NH234_27435).
  Chloroacetaldehyde => Chloroacetic acid. Chloroacetaldehyde + NAD+ + H2O <=> Chloroacetic acid + NADH + H+ (R05286, EC 1.2.1.3). Catalysed by aldehyde dehydrogenase (NAD+): NH234_13235, NH234_15045.
  trans-3-Chloro-2-propene-1-ol => trans-3-Chloroallyl aldehyde. trans-3-Chloro-2-propene-1-ol + NAD+ <=> trans-3-Chloroallyl aldehyde + NADH + H+ (R05233, EC 1.1.1.1). Catalysed by S-(hydroxymethyl)glutathione dehydrogenase / alcohol dehydrogenase: NH234_06640; alcohol dehydrogenase, propanol-preferring: NH234_16830; alcohol dehydrogenase: yiaY (NH234_07590).
  trans-3-Chloroallyl aldehyde => trans-3-Chloroacrylic acid. trans-3-Chloroallyl aldehyde + H2O <=> trans-3-Chloroacrylic acid + 2 H+ (R05237, EC 1.2.1.3). Catalysed by aldehyde dehydrogenase (NAD+): NH234_13235, NH234_15045.
  cis-3-Chloro-2-propene-1-ol => cis-3-Chloroallyl aldehyde. cis-3-Chloro-2-propene-1-ol + NAD+ <=> cis-3-Chloroallyl aldehyde + NADH + H+ (R05234, EC 1.1.1.1). Catalysed by S-(hydroxymethyl)glutathione dehydrogenase / alcohol dehydrogenase: NH234_06640; alcohol dehydrogenase, propanol-preferring: NH234_16830; alcohol dehydrogenase: yiaY.
  cis-3-Chloroallyl aldehyde => cis-3-Chloroacrylic acid. cis-3-Chloroallyl aldehyde + H2O <=> cis-3-Chloroacrylic acid + 2 H+ (R05238, EC 1.2.1.3). Catalysed by aldehyde dehydrogenase (NAD+): NH234_13235, NH234_15045.
